One subsystem of Path2Models BMID000000142222, a genome-scale metabolic model of Solitalea canadensis (strain ATCC 29591 / DSM 3403 / NBRC 15130 / NCIMB 12057 / USAM 9D): 3 reactions and 5 genes.
The model assigns no subsystems; reactions are grouped by the KEGG pathway of their KEGG reaction, so a group may be only a fragment of its pathway. Arrows are two-way because the pipeline did not curate directions.

reaction | equation | compartment | EC | gene rule | PMID
L-Phenylalanine:2-oxoglutarate aminotransferase | 2-oxoglutarate + L-phenylalanine <=> keto-phenylpyruvate + L-glutamate | intracellular | 2.6.1.1, 2.6.1.24, 2.6.1.42, 2.6.1.5, 2.6.1.57, 2.6.1.58, 2.6.1.60, 2.6.1.7, 2.6.1.9 | Solca_0926 or Solca_2091 or Solca_2633 or Solca_3443 | -
L-phenylalanine:pyruvate aminotransferase | pyruvate + L-phenylalanine <=> keto-phenylpyruvate + L-alanine zwitterion | intracellular | 2.6.1.58 | Solca_0926 or Solca_2091 or Solca_2633 or Solca_3443 | -
L-Lysine:NAD+ 6-oxidoreductase (deaminating) | H2O + L-lysinium(1+) + NAD(+) <=> H(+) + NADH(2-) + NH4(+) + allysine zwitterion | intracellular | 1.4.1.18 | Solca_2439 | -

Genes: Solca_0926, Solca_2091, Solca_2633, Solca_3443, Solca_2439

Subsystem: Tropane, piperidine and pyridine alkaloid biosynthesis